Vitamin B6 metabolism in Homo sapiens
Subsystem of blankName (saracardoso/Metabolic_Models), a genome-scale metabolic model of Homo sapiens. It holds 11 reactions and 8 genes.

reaction | equation | compartment | EC | gene rule | PMID
MAR04064 | H2O + pyridoxal-phosphate => Pi + pyridoxal | cytosol | 3.1.3.74 | SH3BP1 or ENSG00000100101 or PHOSPHO2 or KLHL23 or PDXP | 1322411, 14522954 Closed in the default model.
MAR04065 | ATP + pyridoxal => ADP + H+ + pyridoxal-phosphate | cytosol | 2.7.1.35 | PDXK | 6088736
MAR04071 | H2O2 + pyridoxal => O2 + pyridoxine | cytosol | 1.1.3.12, 1.4.3.5 | PNPO | 6088736, 9601034 Closed in the default model.
MAR04066 | ATP + pyridoxine => ADP + H+ + pyridoxine-phosphate | cytosol | 2.7.1.35 | PDXK | 6088736
MAR04067 | O2 + pyridoxine-phosphate => H2O2 + pyridoxal-phosphate | cytosol | 1.4.3.5 | PNPO | 6088736, 9601034
MAR08725 | H2O + pyridoxine-phosphate => Pi + pyridoxine | cytosol | 3.1.3.74 | PHOSPHO2 or PDXP | - Closed in the default model.
MAR08102 | H2O + O2 + pyridoxal => 4-pyridoxate + H2O2 | cytosol | 1.2.3.1 | AOX1 | -
MAR04068 | ATP + pyridoxamine => ADP + H+ + pyridoxamine-phosphate | cytosol | 2.7.1.35 | PDXK | 6088736
MAR04069 | H2O + O2 + pyridoxamine-phosphate => H+ + H2O2 + NH3 + pyridoxal-phosphate | cytosol | 1.4.3.5 | PNPO | 6088736, 9601034 Closed in the default model.
MAR08724 | H2O + pyridoxamine-phosphate => Pi + pyridoxamine | cytosol | 3.1.3.74 | PHOSPHO2 or PDXP | -
MAR04070 | H2O + O2 + pyridoxamine => H+ + H2O2 + NH3 + pyridoxal | cytosol | 1.4.3.5 | PNPO | 6088736, 9601034